Pathway: Glycolysis / Gluconeogenesis - Xanthomonas citri pv. fuscans
KEGG pathway xfu00010
Organism: Xanthomonas citri pv. fuscans (Prokaryotes > Bacteria > other Gammaproteobacteria > Xanthomonas)
The steps and any description are KEGG's general ones. This genome's genes are matched to them by orthology.
Class: Metabolism > Carbohydrate metabolism

## Glycolysis (Embden-Meyerhof pathway), glucose => pyruvate (module M00001, complete in this genome)
1. alpha-D-Glucose => alpha-D-Glucose 6-phosphate. ATP + alpha-D-Glucose <=> ADP + alpha-D-Glucose 6-phosphate (R01786, EC 2.7.1.2). Catalysed by glucokinase: nagKIIB (XFF4834R_chr15120), nagKIIA (XFF4834R_chr15640), glk (XFF4834R_chr21750).
2. alpha-D-Glucose 6-phosphate <=> D-Fructose 6-phosphate (R13199, EC 5.3.1.9). Catalysed by glucose-6-phosphate isomerase: XFF4834R_chr19180.
3. D-Fructose 6-phosphate => D-Fructose 1,6-bisphosphate. ATP + D-Fructose 6-phosphate <=> ADP + D-Fructose 1,6-bisphosphate (R00756, EC 2.7.1.11). Catalysed by ATP-dependent phosphofructokinase / diphosphate-dependent phosphofructokinase: pfkA (XFF4834R_chr12090).
4. D-Fructose 1,6-bisphosphate <=> Glycerone phosphate + D-Glyceraldehyde 3-phosphate (R01068, EC 4.1.2.13). Catalysed by fructose-bisphosphate aldolase, class I: XFF4834R_chr13050.
5. Glycerone phosphate <=> D-Glyceraldehyde 3-phosphate. D-Glyceraldehyde 3-phosphate <=> Glycerone phosphate (R01015, EC 5.3.1.1). Catalysed by triosephosphate isomerase (TIM): tpiA (XFF4834R_chr27030).
6. D-Glyceraldehyde 3-phosphate <=> 3-Phospho-D-glyceroyl phosphate. D-Glyceraldehyde 3-phosphate + Orthophosphate + NAD+ <=> 3-Phospho-D-glyceroyl phosphate + NADH + H+ (R01061, EC 1.2.1.12). Catalysed by glyceraldehyde 3-phosphate dehydrogenase (phosphorylating): gapA (XFF4834R_chr12980).
7. 3-Phospho-D-glyceroyl phosphate <=> 3-Phospho-D-glycerate. ATP + 3-Phospho-D-glycerate <=> ADP + 3-Phospho-D-glyceroyl phosphate (R01512, EC 2.7.2.3). Catalysed by phosphoglycerate kinase: pgk (XFF4834R_chr13020).
8. 3-Phospho-D-glycerate <=> 2-Phospho-D-glycerate. 2-Phospho-D-glycerate <=> 3-Phospho-D-glycerate (R01518, EC 5.4.2.11). Catalysed by 2,3-bisphosphoglycerate-dependent phosphoglycerate mutase: gpmA (XFF4834R_chr17590).
9. 2-Phospho-D-glycerate <=> Phosphoenolpyruvate. 2-Phospho-D-glycerate <=> Phosphoenolpyruvate + H2O (R00658, EC 4.2.1.11). Catalysed by enolase 1/2/3: XFF4834R_chr27920.
10. Phosphoenolpyruvate => Pyruvate. ATP + Pyruvate <=> ADP + Phosphoenolpyruvate (R00200, EC 2.7.1.40). Catalysed by pyruvate kinase: pykA (XFF4834R_chr13040).

## Pyruvate oxidation, pyruvate => acetyl-CoA (module M00307, complete in this genome)
1. Pyruvate + Thiamin diphosphate => 2-(alpha-Hydroxyethyl)thiamine diphosphate. Pyruvate + Thiamin diphosphate <=> 2-(alpha-Hydroxyethyl)thiamine diphosphate + CO2 (R00014, EC 1.2.4.1). Catalysed by pyruvate dehydrogenase E1 component: aceE (XFF4834R_chr05720).
2. 2-(alpha-Hydroxyethyl)thiamine diphosphate + Enzyme N6-(lipoyl)lysine <=> [Dihydrolipoyllysine-residue acetyltransferase] S-acetyldihydrolipoyllysine + Thiamin diphosphate (R03270, EC 1.2.4.1). Catalysed by pyruvate dehydrogenase E1 component: aceE.
3. [Dihydrolipoyllysine-residue acetyltransferase] S-acetyldihydrolipoyllysine <=> Acetyl-CoA + Enzyme N6-(dihydrolipoyl)lysine. Acetyl-CoA + Enzyme N6-(dihydrolipoyl)lysine <=> CoA + [Dihydrolipoyllysine-residue acetyltransferase] S-acetyldihydrolipoyllysine (R02569, EC 2.3.1.12). Catalysed by pyruvate dehydrogenase E2 component (dihydrolipoyllysine-residue acetyltransferase): aceF (XFF4834R_chr35570).
* Alternative to steps 1-3: Pyruvate => Acetyl-CoA. Pyruvate + CoA + NAD+ <=> Acetyl-CoA + CO2 + NADH + H+ (R00209, EC 1.2.1.104). Catalysed by pyruvate dehydrogenase E1 component: aceE; dihydrolipoyl dehydrogenase: XFF4834R_chr29820, lpdA (XFF4834R_chr35550); pyruvate dehydrogenase E2 component (dihydrolipoyllysine-residue acetyltransferase): aceF.
4. Enzyme N6-(dihydrolipoyl)lysine <=> Enzyme N6-(lipoyl)lysine. Enzyme N6-(dihydrolipoyl)lysine + NAD+ <=> Enzyme N6-(lipoyl)lysine + NADH + H+ (R07618, EC 1.8.1.4). Catalysed by dihydrolipoyl dehydrogenase: XFF4834R_chr29820, lpdA.

## Further reactions
* D-Fructose 1,6-bisphosphate => D-Fructose 6-phosphate. D-Fructose 1,6-bisphosphate + H2O <=> D-Fructose 6-phosphate + Orthophosphate (R00762, EC 3.1.3.11). Catalysed by fructose-1,6-bisphosphatase I: XFF4834R_chr01300.
* alpha-D-Glucose <=> beta-D-Glucose (R01602, EC 5.1.3.3). Catalysed by aldose 1-epimerase: galM (XFF4834R_chr32480).
* beta-D-Glucose => beta-D-Glucose 6-phosphate. ATP + beta-D-Glucose <=> ADP + beta-D-Glucose 6-phosphate (R01600, EC 2.7.1.2). Catalysed by glucokinase: nagKIIB, nagKIIA, glk.
* alpha-D-Glucose 6-phosphate <=> beta-D-Glucose 6-phosphate (R02739, EC 5.1.3.15, 5.3.1.9). Catalysed by glucose-6-phosphate 1-epimerase: XFF4834R_chr41640; glucose-6-phosphate isomerase: XFF4834R_chr19180.
* alpha-D-Glucose 6-phosphate <=> beta-D-Fructose 6-phosphate (R02740, EC 5.3.1.9). Catalysed by glucose-6-phosphate isomerase: XFF4834R_chr19180.
* D-Fructose 6-phosphate <=> D-Fructose 1,6-bisphosphate. Diphosphate + D-Fructose 6-phosphate <=> Orthophosphate + D-Fructose 1,6-bisphosphate (R00764, EC 2.7.1.90). Catalysed by ATP-dependent phosphofructokinase / diphosphate-dependent phosphofructokinase: pfkA.
* Pyruvate <=> Phosphoenolpyruvate. ATP + Pyruvate + H2O <=> AMP + Phosphoenolpyruvate + Orthophosphate (R00199, EC 2.7.9.2). Catalysed by pyruvate, water dikinase: ppsA (XFF4834R_chr21470).
* Acetate => Acetyl-CoA. ATP + Acetate + CoA <=> AMP + Diphosphate + Acetyl-CoA (R00235, EC 6.2.1.1). Catalysed by acetyl-CoA synthetase: acsA (XFF4834R_chr40480).
* Acetaldehyde <=> Acetate. Acetaldehyde + NAD+ + H2O <=> Acetate + NADH + H+ (R00710, EC 1.2.1.3). Catalysed by aldehyde dehydrogenase (NAD+): XFF4834R_chr08850, XFF4834R_chr41130.
* Acetaldehyde <=> Acetate. Acetaldehyde + NADP+ + H2O <=> Acetate + NADPH + H+ (R00711, EC 1.2.1.-). Catalysed by aldehyde dehydrogenase: aldB (XFF4834R_chr01250).
* Ethanol <=> Acetaldehyde. Ethanol + NADP+ <=> Acetaldehyde + NADPH + H+ (R00746, EC 1.1.1.2). Catalysed by alcohol dehydrogenase (NADP+): XFF4834R_chr00320.
* Ethanol <=> Acetaldehyde. Ethanol + NAD+ <=> Acetaldehyde + NADH + H+ (R00754, EC 1.1.1.1). Catalysed by alcohol dehydrogenase: XFF4834R_chr18010; S-(hydroxymethyl)glutathione dehydrogenase / alcohol dehydrogenase: XFF4834R_chr06610, frmA (XFF4834R_chr07420).
* D-Glucose 1-phosphate => alpha-D-Glucose. D-Glucose 1-phosphate + H2O <=> alpha-D-Glucose + Orthophosphate (R00947, EC 3.1.3.10). Catalysed by glucose-1-phosphatase: XFF4834R_chr12190.
* D-Glucose 1-phosphate <=> alpha-D-Glucose 6-phosphate (R00959, EC 5.4.2.2). Catalysed by phosphomannomutase / phosphoglucomutase: xanA (XFF4834R_chr34730), XFF4834R_chr38000.
* Salicin 6-phosphate => beta-D-Glucose 6-phosphate. Salicin 6-phosphate + H2O <=> Salicyl alcohol + beta-D-Glucose 6-phosphate (R05134, EC 3.2.1.86). Catalysed by 6-phospho-beta-glucosidase: XFF4834R_chr15490.
* Arbutin 6-phosphate => beta-D-Glucose 6-phosphate. Arbutin 6-phosphate + H2O <=> Hydroquinone + beta-D-Glucose 6-phosphate (R05133, EC 3.2.1.86). Catalysed by 6-phospho-beta-glucosidase: XFF4834R_chr15490.

## Modules complete in this genome
* Glycolysis, core module involving three-carbon compounds (M00002)
* Glycolysis (Embden-Meyerhof pathway), glucose => pyruvate (M00001)
* Pyruvate oxidation, pyruvate => acetyl-CoA (M00307)
